Valine, leucine and isoleucine degradation in an organism or community that the file does not name
Subsystem of Pseudomonas_SEED_model (gregmedlock/psy_recon), a genome-scale metabolic model of an organism or community that the file does not name. It holds 13 reactions.
The model file names no subsystems; reactions are grouped by the subsystem or pathway that their identifiers have in BiGG, VMH, KEGG or MetaCyc, so a group may be only a fragment of its pathway.

reaction | equation | compartment | EC | gene rule | PMID
rxn02933_c0: (2S,3S)-3-hydroxy-2-methylbutanoyl-CoA:NAD+ oxidoreductase | NAD + 2-methyl-3-hydroxy-butyryl-CoA <=> NADH + H+ + 2-Methylacetoacetyl-CoA | cytosol_0 | 1.1.1.178, 1.1.1.35 | - | -
rxn00676_c0: acetyl CoA propanoyl CoA 2 C acetyltransferase | Acetyl-CoA + Propionyl-CoA <=> CoA + 2-Methylacetoacetyl-CoA | cytosol_0 | 2.3.1.16, 2.3.1.9 | - | -
rxn01504_c0: S 3 Hydroxy 3 methylglutaryl CoA hydro lyase trans 3 methylglutaconyl CoA forming | HMG-CoA <=> H2O + 3-Methylglutaconyl-CoA | cytosol_0 | 4.2.1.18 | - | -
rxn02889_c0: 3-Methylcrotonoyl-CoA:carbon-dioxide ligase (ADP-forming) | ATP + H2CO3 + Dimethylacryloyl-CoA <=> ADP + Phosphate + H+ + 3-Methylglutaconyl-CoA | cytosol_0 | 6.4.1.4 | - | -
rxn01575_c0: L-Isoleucine:2-oxoglutarate aminotransferase | 2-Oxoglutarate + L-Isoleucine <=> L-Glutamate + 3MOP | cytosol_0 | 2.6.1.42 | - | -
rxn00903_c0: L-Valine:2-oxoglutarate aminotransferase | 2-Oxoglutarate + L-Valine <=> L-Glutamate + 3-Methyl-2-oxobutanoate | cytosol_0 | 2.6.1.42, 2.6.1.6 | - | -
rxn00806_c0: L-Leucine:2-oxoglutarate aminotransferase | 2-Oxoglutarate + L-Leucine <=> L-Glutamate + 4MOP | cytosol_0 | 2.6.1.42, 2.6.1.6, 2.6.1.67 | - | -
rxn02949_c0: (S)-3-Hydroxyisobutyryl-CoA hydro-lyase | H2O + Methacrylyl-CoA <=> (S)-3-Hydroxyisobutyryl-CoA | cytosol_0 | 4.2.1.17 | - | -
rxn03433_c0: (S)-3-Hydroxyisobutyryl-CoA hydrolase | H2O + (S)-3-Hydroxyisobutyryl-CoA => CoA + H+ + 3-Hydroxyisobutyrate | cytosol_0 | 3.1.2.4 | - | -
rxn02934_c0: (2S,3S)-3-Hydroxy-2-methylbutanoyl-CoA hydro-liase | 2-methyl-3-hydroxy-butyryl-CoA <=> H2O + Tiglyl-CoA | cytosol_0 | 4.2.1.17 | - | -
rxn01996_c0: Methylmalonyl CoA epimerase | L-methylmalonyl-CoA <=> D-methylmalonyl-CoA | cytosol_0 | 5.1.99.1 | - | -
rxn02866_c0: 3-Methylbutanoyl-CoA:(acceptor) 2,3-oxidoreductase | FADH2 + Dimethylacryloyl-CoA => FAD + H+ + Isovaleryl-CoA | cytosol_0 | 1.3.8.4, 1.3.99.10, 1.3.99.3 | - | -
rxn02925_c0: L-Alanine:3-oxopropanoate aminotransferase | L-Alanine + 3-Oxo-2-methylpropanoate <=> Pyruvate + L-3-Amino-isobutyrate | cytosol_0 | 2.6.1.18 | - | -